A KEGG organism pathway
Organism: Lentibacillus amyloliquefaciens (Prokaryotes > Bacteria > Bacilli > Lentibacillus) (part 7 of 7)
Genes are placed on KEGG's reference pathway by orthology. The organism may not use every step.

[Further reactions]
  Galactitol <=> Galactitol 1-phosphate. Galactitol + Protein N(pi)-phospho-L-histidine <=> Galactitol 1-phosphate + Protein histidine (R05570, EC 2.7.1.200). Catalysed by galactitol PTS system EIIA component: AOX59_07555, AOX59_16185; galactitol PTS system EIIB component: AOX59_02210, AOX59_16190; galactitol PTS system EIIC component: AOX59_02215, gatC (AOX59_16195).
  sn-Glycerol 3-phosphate <=> Glycerone phosphate. sn-Glycerol 3-phosphate + NAD+ <=> Glycerone phosphate + NADH + H+ (R00842, EC 1.1.1.94). Catalysed by glycerol-3-phosphate dehydrogenase (NAD(P)+): gpsA (AOX59_04710).
  sn-Glycerol 3-phosphate <=> Glycerone phosphate. sn-Glycerol 3-phosphate + NADP+ <=> Glycerone phosphate + NADPH + H+ (R00844, EC 1.1.1.94). Catalysed by glycerol-3-phosphate dehydrogenase (NAD(P)+): gpsA.
  sn-Glycerol 3-phosphate <=> Glycerol. ATP + Glycerol <=> ADP + sn-Glycerol 3-phosphate (R00847, EC 2.7.1.30). Catalysed by glycerol kinase: glpK (AOX59_04020), glpK (AOX59_18385).
  sn-Glycerol 3-phosphate <=> Glycerone phosphate. sn-Glycerol 3-phosphate + FAD <=> Glycerone phosphate + FADH2 (R00848, EC 1.1.5.3). Catalysed by glycerol-3-phosphate dehydrogenase: AOX59_04025, AOX59_16225, AOX59_18405.
  sn-Glycerol 3-phosphate <=> 1-Acyl-sn-glycerol 3-phosphate. Acyl phosphate + sn-Glycerol 3-phosphate <=> 1-Acyl-sn-glycerol 3-phosphate + Orthophosphate (R12241, EC 2.3.1.275). Catalysed by acyl phosphate:glycerol-3-phosphate acyltransferase: AOX59_04240, AOX59_11695.
  1,2-Diacyl-sn-glycerol <=> Phosphatidate. ATP + 1,2-Diacyl-sn-glycerol <=> ADP + Phosphatidate (R02240, EC 2.7.1.107). Catalysed by diacylglycerol kinase (ATP): AOX59_10780.
  1,2-Diacyl-sn-glycerol <=> 3-D-Glucosyl-1,2-diacylglycerol. UDP-glucose + 1,2-Diacyl-sn-glycerol <=> UDP + 3-D-Glucosyl-1,2-diacylglycerol (R02689, EC 2.4.1.315). Catalysed by processive 1,2-diacylglycerol beta-glucosyltransferase: AOX59_18300.
  3-D-Glucosyl-1,2-diacylglycerol <=> Diglucosyldiacylglycerol. 3-D-Glucosyl-1,2-diacylglycerol + UDP-glucose <=> Diglucosyldiacylglycerol + UDP (R04377, EC 2.4.1.315). Catalysed by processive 1,2-diacylglycerol beta-glucosyltransferase: AOX59_18300.
  Diglucosyldiacylglycerol <=> Glycerophosphoglycoglycerolipid. Phosphatidylglycerol + Diglucosyldiacylglycerol <=> 1,2-Diacyl-sn-glycerol + Glycerophosphoglycoglycerolipid (R05081, EC 2.7.8.20). Catalysed by lipoteichoic acid synthase: AOX59_05335, AOX59_12435.
  alpha-Kojibiosyldiacylglycerol <=> Glycerophosphoglycoglycerolipid. Phosphatidylglycerol + alpha-Kojibiosyldiacylglycerol <=> 1,2-Diacyl-sn-glycerol + Glycerophosphoglycoglycerolipid (R10849, EC 2.7.8.20). Catalysed by lipoteichoic acid synthase: AOX59_05335, AOX59_12435.
  N-Acetyl-D-glucosamine 6-phosphate <=> D-Glucosamine 6-phosphate. N-Acetyl-D-glucosamine 6-phosphate + H2O <=> D-Glucosamine 6-phosphate + Acetate (R02059, EC 3.5.1.25). Catalysed by N-acetylglucosamine-6-phosphate deacetylase: AOX59_18205.
  N-Acetyl-D-glucosamine 6-phosphate <=> N-Acetyl-D-mannosamine 6-phosphate (R02087, EC 5.1.3.9). Catalysed by N-acylglucosamine-6-phosphate 2-epimerase: AOX59_16135.
  N-Acetyl-D-glucosamine 6-phosphate <=> N-Acetylmuramic acid 6-phosphate. (R)-Lactate + N-Acetyl-D-glucosamine 6-phosphate <=> N-Acetylmuramic acid 6-phosphate + H2O (R08555, EC 4.2.1.126). Catalysed by N-acetylmuramic acid 6-phosphate etherase: murQ (AOX59_17115), murQ (AOX59_18045).
  CDP-diacylglycerol <=> Phosphatidylglycerophosphate. CDP-diacylglycerol + sn-Glycerol 3-phosphate <=> CMP + Phosphatidylglycerophosphate (R01801, EC 2.7.8.5). Catalysed by CDP-diacylglycerol---glycerol-3-phosphate 3-phosphatidyltransferase: AOX59_02675.
  D-Glucose 6-phosphate <=> D-Fructose 6-phosphate (R00771, EC 5.3.1.9). Catalysed by glucose-6-phosphate isomerase: AOX59_00595.
  D-Ornithine <=> 5-Amino-2-oxopentanoic acid. D-Ornithine + 2-Oxo acid <=> 5-Amino-2-oxopentanoic acid + D-Amino acid (R02459, EC 2.6.1.21). Catalysed by D-alanine transaminase: AOX59_09080, AOX59_17810.
  Glutathione <=> Cys-Gly. Glutathione + H2O <=> Cys-Gly + L-Glutamate (R00494, EC 3.4.19.13). Catalysed by gamma-glutamyltranspeptidase / glutathione hydrolase: AOX59_16130.
  Glutathione <=> (5-L-Glutamyl)-L-amino acid. Glutathione + L-Amino acid <=> Cys-Gly + (5-L-Glutamyl)-L-amino acid (R01262, EC 2.3.2.2). Catalysed by gamma-glutamyltranspeptidase / glutathione hydrolase: AOX59_16130.
  R-S-Glutathione <=> R-S-Cysteinylglycine. R-S-Glutathione + H2O <=> R-S-Cysteinylglycine + L-Glutamate (R03916, EC 2.3.2.2). Catalysed by gamma-glutamyltranspeptidase / glutathione hydrolase: AOX59_16130.
  Glutathione disulfide <=> Glutathione. Hydrogen peroxide + 2 Glutathione <=> Glutathione disulfide + 2 H2O (R00274, EC 1.11.1.9). Catalysed by glutathione peroxidase: AOX59_11670.
  Nitroalkane <=> Nitrite. Ethylnitronate + Oxygen + Reduced FMN <=> Acetaldehyde + Nitrite + FMN + H2O (R00025, EC 1.13.12.16). Catalysed by nitronate monooxygenase: AOX59_15080.
  L-Asparagine <=> L-Aspartate. L-Asparagine + H2O <=> L-Aspartate + Ammonia (R00485, EC 3.5.1.1). Catalysed by L-asparaginase: AOX59_04755.
  L-Asparagine <=> L-Aspartate. ATP + L-Aspartate + L-Glutamine + H2O <=> AMP + Diphosphate + L-Asparagine + L-Glutamate (R00578, EC 6.3.5.4). Catalysed by asparagine synthase (glutamine-hydrolysing): AOX59_03025, AOX59_07310.
  ITP <=> IDP. ITP + H2O <=> IDP + Orthophosphate (R00719, EC 3.6.1.73). Catalysed by inosine/xanthosine triphosphatase: yjjX (AOX59_07200).
  ITP <=> IMP. ITP + H2O <=> IMP + Diphosphate (R00720, EC 3.6.1.66). Catalysed by XTP/dITP diphosphohydrolase: AOX59_06185.
  ITP <=> IDP. ATP + IDP <=> ADP + ITP (R00722, EC 2.7.4.6). Catalysed by nucleoside-diphosphate kinase: AOX59_04660.
  Ethanol <=> Acetaldehyde. Ethanol + NAD+ <=> Acetaldehyde + NADH + H+ (R00754, EC 1.1.1.1). Catalysed by S-(hydroxymethyl)glutathione dehydrogenase / alcohol dehydrogenase: AOX59_09150.
  D-Sorbitol <=> D-Fructose. D-Sorbitol + NAD+ <=> D-Fructose + NADH + H+ (R00875, EC 1.1.1.14). Catalysed by L-iditol 2-dehydrogenase: AOX59_16200, AOX59_16210, AOX59_16220.
  D-Ribose <=> D-Ribose 5-phosphate. ATP + D-Ribose <=> ADP + D-Ribose 5-phosphate (R01051, EC 2.7.1.15). Catalysed by ribokinase: AOX59_10600, AOX59_17700.
  ADP-ribose <=> D-Ribose 5-phosphate. ADP-ribose + H2O <=> AMP + D-Ribose 5-phosphate (R01054, EC 3.6.1.13, 3.6.1.-). Catalysed by ADP-ribose diphosphatase: AOX59_04965.
  Butanal <=> Butanoyl-CoA. Butanal + CoA + NAD+ <=> Butanoyl-CoA + NADH + H+ (R01172, EC 1.2.1.10, 1.2.1.87). Catalysed by acetaldehyde/propanal dehydrogenase: AOX59_17245.
  O-Acetyl-L-homoserine <=> L-Homocysteine. O-Acetyl-L-homoserine + Hydrogen sulfide <=> L-Homocysteine + Acetate (R01287, EC 2.5.1.49). Catalysed by O-acetylhomoserine (thiol)-lyase: AOX59_15180.
  2-Oxosuccinamate <=> Oxaloacetate. 2-Oxosuccinamate + H2O <=> Oxaloacetate + Ammonia (R00348, EC 3.5.1.3). Catalysed by omega-amidase: AOX59_18175.
  Acyl-[acyl-carrier protein] <=> trans-2,3-Dehydroacyl-[acyl-carrier protein]. Acyl-[acyl-carrier protein] + NADP+ <=> trans-2,3-Dehydroacyl-[acyl-carrier protein] + NADPH + H+ (R01404, EC 1.3.1.10). Catalysed by enoyl-[acyl-carrier protein] reductase I: AOX59_18075.
  1,4-beta-D-Xylan <=> D-Xylose. D-Xylose + 1,4-beta-D-Xylan <=> 1,4-beta-D-Xylan + H2O (R01433, EC 3.2.1.37). Catalysed by xylan 1,4-beta-xylosidase: AOX59_16290.
  D-Xylose <=> D-Xylonolactone. D-Xylose + NAD+ <=> D-Xylonolactone + NADH + H+ (R01429, EC 1.1.1.121, 1.1.1.175). Catalysed by D-xylose 1-dehydrogenase (NADP+, D-xylono-1,5-lactone-forming): AOX59_16350.
  D-Xylose <=> D-Xylonolactone. D-Xylose + NADP+ <=> D-Xylonolactone + NADPH + H+ (R01430, EC 1.1.1.179). Catalysed by D-xylose 1-dehydrogenase (NADP+, D-xylono-1,5-lactone-forming): AOX59_16350.
  D-Xylose <=> D-Xylulose (R01432, EC 5.3.1.5). Catalysed by xylose isomerase: AOX59_16320.
  Cob(I)alamin <=> Cobamide coenzyme. ATP + Cob(I)alamin <=> Triphosphate + Cobamide coenzyme (R01492, EC 2.5.1.17). Catalysed by cob(I)alamin adenosyltransferase: AOX59_07985, AOX59_10260.
  Deoxycytidine <=> dCMP. dCMP + H2O <=> Deoxycytidine + Orthophosphate (R01664, EC 3.1.3.5). Catalysed by 5'-nucleotidase: AOX59_00320.
  Deoxycytidine <=> dCMP. ATP + Deoxycytidine <=> ADP + dCMP (R01666, EC 2.7.1.74). Catalysed by deoxyadenosine/deoxycytidine kinase: AOX59_13630.
  Pyridoxal <=> Pyridoxamine. Pyridoxamine + H2O + Oxygen <=> Pyridoxal + Ammonia + Hydrogen peroxide (R01710, EC 1.4.3.5). Catalysed by pyridoxamine 5'-phosphate oxidase: AOX59_06600.
  Pyridoxal <=> Pyridoxine. Pyridoxine + Oxygen <=> Pyridoxal + Hydrogen peroxide (R01711, EC 1.4.3.5). Catalysed by pyridoxamine 5'-phosphate oxidase: AOX59_06600.
  (R)-S-Lactoylglutathione <=> (R)-Lactate. (R)-S-Lactoylglutathione + H2O <=> Glutathione + (R)-Lactate (R01736, EC 3.1.2.6). Catalysed by hydroxyacylglutathione hydrolase: AOX59_05330.
  2-Keto-D-gluconic acid <=> D-Gluconic acid. D-Gluconic acid + NADP+ <=> 2-Keto-D-gluconic acid + NADPH + H+ (R01739, EC 1.1.1.215). Catalysed by glyoxylate/hydroxypyruvate/2-ketogluconate reductase: AOX59_17775.
  O-Acetyl-L-homoserine <=> L-Homoserine. Acetyl-CoA + L-Homoserine <=> CoA + O-Acetyl-L-homoserine (R01776, EC 2.3.1.31). Catalysed by homoserine O-succinyltransferase/O-acetyltransferase: AOX59_08180.
  O-Acetyl-L-homoserine <=> L-Homocysteine. O-Acetyl-L-homoserine + Thiosulfate + Thioredoxin + H+ <=> L-Homocysteine + Sulfite + Thioredoxin disulfide + Acetate (R02026). Catalysed by cystathionine gamma-synthase: AOX59_08380, AOX59_17555; O-acetylhomoserine (thiol)-lyase: AOX59_15180.
  Imidazole-4-acetaldehyde <=> Imidazole-4-acetate. Imidazole-4-acetaldehyde + NAD+ + H2O <=> Imidazole-4-acetate + NADH + H+ (R04065, EC 1.2.1.3). Catalysed by aldehyde dehydrogenase (NAD+): AOX59_02510, AOX59_02530, AOX59_05005, AOX59_13580, AOX59_17315.
  (S)-Lactaldehyde <=> Methylglyoxal. (S)-Lactaldehyde + NADP+ <=> Methylglyoxal + NADPH + H+ (R02260, EC 1.1.1.283). Catalysed by methylglyoxal/glyoxal reductase: AOX59_17825.
  (S)-Lactaldehyde <=> Methylglyoxal. (S)-Lactaldehyde + NAD+ <=> Methylglyoxal + NADH + H+ (R10715, EC 1.1.1.6). Catalysed by glycerol dehydrogenase: AOX59_17280.
  Nicotinamide-beta-riboside <=> Nicotinamide. Nicotinamide-beta-riboside + Orthophosphate <=> Nicotinamide + alpha-D-Ribose 1-phosphate (R02294, EC 2.4.2.1). Catalysed by purine-nucleoside phosphorylase: AOX59_04930; purine-nucleoside phosphorylase: AOX59_00565.
  Nicotinamide-beta-riboside <=> Nicotinamide D-ribonucleotide. Nicotinamide D-ribonucleotide + H2O <=> Nicotinamide-beta-riboside + Orthophosphate (R02323, EC 3.1.3.5). Catalysed by 5'-nucleotidase: AOX59_00320.
  Nicotinamide D-ribonucleotide <=> NAD+. ATP + Nicotinamide D-ribonucleotide <=> Diphosphate + NAD+ (R00137, EC 2.7.7.18). Catalysed by nicotinate-nucleotide adenylyltransferase: AOX59_05720.
  L-Rhamnose <=> L-Rhamnulose (R02437, EC 5.3.1.14). Catalysed by L-rhamnose isomerase: AOX59_10645.
  L-Rhamnulose <=> L-Rhamnulose 1-phosphate. ATP + L-Rhamnulose <=> ADP + L-Rhamnulose 1-phosphate (R03014, EC 2.7.1.5). Catalysed by rhamnulokinase: AOX59_10650.
  Deoxycytidine <=> Deoxyuridine. Deoxycytidine + H2O <=> Deoxyuridine + Ammonia (R02485, EC 3.5.4.5). Catalysed by cytidine deaminase: AOX59_04495.
  Deoxyuridine <=> dUMP. ATP + Deoxyuridine <=> ADP + dUMP (R02099, EC 2.7.1.21). Catalysed by thymidine kinase: AOX59_15620.
  Deoxyuridine <=> dUMP. dUMP + H2O <=> Deoxyuridine + Orthophosphate (R02102, EC 3.1.3.5). Catalysed by 5'-nucleotidase: AOX59_00320.
  Deoxyuridine <=> Uracil. Deoxyuridine + Orthophosphate <=> Uracil + 2-Deoxy-D-ribose 1-phosphate (R02484, EC 2.4.2.2, 2.4.2.1). Catalysed by pyrimidine-nucleoside phosphorylase: deoA; purine-nucleoside phosphorylase: AOX59_04930; purine-nucleoside phosphorylase: AOX59_00565.
  (R)-S-Lactoylglutathione <=> Methylglyoxal. (R)-S-Lactoylglutathione <=> Glutathione + Methylglyoxal (R02530, EC 4.4.1.5). Catalysed by lactoylglutathione lyase: AOX59_09995.
  beta-D-Fructose 6-phosphate <=> alpha-D-Glucose 6-phosphate. alpha-D-Glucose 6-phosphate <=> beta-D-Fructose 6-phosphate (R02740, EC 5.3.1.9). Catalysed by glucose-6-phosphate isomerase: AOX59_00595.
  2-Deoxy-D-ribose 1-phosphate <=> 2-Deoxy-D-ribose 5-phosphate (R02749, EC 5.4.2.7). Catalysed by phosphopentomutase: AOX59_03970, AOX59_04935.
  2-Deoxy-D-ribose 5-phosphate <=> D-Glyceraldehyde 3-phosphate. 2-Deoxy-D-ribose 5-phosphate <=> D-Glyceraldehyde 3-phosphate + Acetaldehyde (R01066, EC 4.1.2.4). Catalysed by deoxyribose-phosphate aldolase: AOX59_05615, AOX59_16205.
  2-Deoxy-D-ribose 5-phosphate <=> Deoxyribose. 2-Deoxy-D-ribose 5-phosphate + ADP <=> Deoxyribose + ATP (R02750, EC 2.7.1.15). Catalysed by ribokinase: AOX59_10600, AOX59_17700.
  3-Oxoacyl-[acyl-carrier protein] <=> (3R)-3-Hydroxyacyl-[acyl-carrier protein]. (3R)-3-Hydroxyacyl-[acyl-carrier protein] + NADP+ <=> 3-Oxoacyl-[acyl-carrier protein] + NADPH + H+ (R02767, EC 1.1.1.100). Catalysed by 3-oxoacyl-[acyl-carrier protein] reductase: AOX59_01760, AOX59_02515, fabG, AOX59_02655, AOX59_06900, AOX59_12005, AOX59_17310, AOX59_18535.
  (3R)-3-Hydroxyacyl-[acyl-carrier protein] <=> trans-2,3-Dehydroacyl-[acyl-carrier protein]. (3R)-3-Hydroxyacyl-[acyl-carrier protein] <=> trans-2,3-Dehydroacyl-[acyl-carrier protein] + H2O (R10208, EC 4.2.1.59). Catalysed by 3-hydroxyacyl-[acyl-carrier-protein] dehydratase: AOX59_15815.
  UDP-N-acetylmuramoyl-L-alanine <=> UDP-N-acetylmuramoyl-L-alanyl-D-glutamate. ATP + UDP-N-acetylmuramoyl-L-alanine + D-Glutamate <=> ADP + Orthophosphate + UDP-N-acetylmuramoyl-L-alanyl-D-glutamate (R02783, EC 6.3.2.9). Catalysed by UDP-N-acetylmuramoylalanine--D-glutamate ligase: murD (AOX59_01485).
  UDP-N-acetylmuramoyl-L-alanyl-gamma-D-glutamyl-L-lysine <=> UDPMurNAc(oyl-L-Ala-D-gamma-Glu-L-Lys-D-Ala-D-Ala). ATP + UDP-N-acetylmuramoyl-L-alanyl-gamma-D-glutamyl-L-lysine + D-Alanyl-D-alanine <=> ADP + Orthophosphate + UDPMurNAc(oyl-L-Ala-D-gamma-Glu-L-Lys-D-Ala-D-Ala) (R04573, EC 6.3.2.10). Catalysed by UDP-N-acetylmuramoyl-tripeptide--D-alanyl-D-alanine ligase: AOX59_01475.
  UDPMurNAc(oyl-L-Ala-D-gamma-Glu-L-Lys-D-Ala-D-Ala) <=> MurAc(oyl-L-Ala-D-gamma-Glu-L-Lys-D-Ala-D-Ala)-diphospho-undecaprenol. UDPMurNAc(oyl-L-Ala-D-gamma-Glu-L-Lys-D-Ala-D-Ala) + di-trans,poly-cis-Undecaprenyl phosphate <=> UMP + MurAc(oyl-L-Ala-D-gamma-Glu-L-Lys-D-Ala-D-Ala)-diphospho-undecaprenol (R05629, EC 2.7.8.13). Catalysed by phospho-N-acetylmuramoyl-pentapeptide-transferase: AOX59_01480.
  MurAc(oyl-L-Ala-D-gamma-Glu-L-Lys-D-Ala-D-Ala)-diphospho-undecaprenol <=> Undecaprenyl-diphospho-N-acetylmuramoyl-(N-acetylglucosamine)-L-alanyl-gamma-D-glutamyl-L-lysyl-D-alanyl-D-alanine. MurAc(oyl-L-Ala-D-gamma-Glu-L-Lys-D-Ala-D-Ala)-diphospho-undecaprenol + UDP-N-acetyl-alpha-D-glucosamine <=> Undecaprenyl-diphospho-N-acetylmuramoyl-(N-acetylglucosamine)-L-alanyl-gamma-D-glutamyl-L-lysyl-D-alanyl-D-alanine + UDP (R05662, EC 2.4.1.227). Catalysed by UDP-N-acetylglucosamine--N-acetylmuramyl-(pentapeptide) pyrophosphoryl-undecaprenol N-acetylglucosamine transferase: AOX59_09025.
  XTP <=> Xanthosine 5'-phosphate. XTP + H2O <=> Xanthosine 5'-phosphate + Diphosphate (R02720, EC 3.6.1.66). Catalysed by XTP/dITP diphosphohydrolase: AOX59_06185.
  Pantetheine <=> Pantetheine 4'-phosphate. ATP + Pantetheine <=> ADP + Pantetheine 4'-phosphate (R02971, EC 2.7.1.33). Catalysed by type II pantothenate kinase: AOX59_14200.
  UDP-N-acetylmuramoyl-L-alanine <=> UDP-N-acetylmuramate. ATP + UDP-N-acetylmuramate + L-Alanine <=> ADP + Orthophosphate + UDP-N-acetylmuramoyl-L-alanine (R03193, EC 6.3.2.8). Catalysed by UDP-N-acetylmuramate--alanine ligase: AOX59_07030.
  O-Acetyl-L-homoserine <=> L-Cystathionine. O-Acetyl-L-homoserine + L-Cysteine <=> L-Cystathionine + Acetate (R03217, EC 2.5.1.48). Catalysed by cystathionine gamma-synthase: AOX59_08380, AOX59_17555.
  4-Trimethylammoniobutanal <=> 4-Trimethylammoniobutanoate. 4-Trimethylammoniobutanal + NAD+ + H2O <=> 4-Trimethylammoniobutanoate + NADH + H+ (R03283, EC 1.2.1.3). Catalysed by aldehyde dehydrogenase (NAD+): AOX59_02510, AOX59_02530, AOX59_05005, AOX59_13580, AOX59_17315.
  2-Carboxy-2,5-dihydro-5-oxofuran-2-acetate <=> 3-Carboxy-cis,cis-muconate (R03307, EC 5.5.1.2). Catalysed by 3-carboxy-cis,cis-muconate cycloisomerase: AOX59_02505, AOX59_02535.
  2',3'-Cyclic AMP <=> 3'-AMP. 2',3'-Cyclic AMP + H2O <=> 3'-AMP (R03537, EC 3.1.4.16). Catalysed by 2',3'-cyclic-nucleotide 2'-phosphodiesterase: AOX59_02695.
  2',3'-Cyclic UMP <=> 3'-UMP. 2',3'-Cyclic UMP + H2O <=> 3'-UMP (R03538, EC 3.1.4.16). Catalysed by 2',3'-cyclic-nucleotide 2'-phosphodiesterase: AOX59_02695.
  Carbamate <=> Carbamoyl phosphate. ATP + Carbamate <=> ADP + Carbamoyl phosphate (R01395, EC 2.7.2.2, 6.3.5.5). Catalysed by carbamate kinase: AOX59_07665; carbamoyl-phosphate synthase large subunit: AOX59_00260, AOX59_01600; carbamoyl-phosphate synthase small subunit: AOX59_01595.
  D-Allose 6-phosphate <=> D-Allulose 6-phosphate (R09030, EC 5.3.1.6). Catalysed by ribose 5-phosphate isomerase B: AOX59_15660, AOX59_16810.
  L-Selenocysteine <=> L-Alanine + Hydrogen selenide. L-Selenocysteine + Reduced acceptor <=> Hydrogen selenide + L-Alanine + Acceptor (R03599, EC 4.4.1.16). Catalysed by cysteine desulfurase / selenocysteine lyase: AOX59_00290, AOX59_13780.
  Hydrogen selenide <=> Selenophosphoric acid. ATP + Hydrogen selenide + H2O <=> AMP + Selenophosphoric acid + Orthophosphate (R03595, EC 2.7.9.3). Catalysed by selenide, water dikinase: AOX59_12055.
  Phylloquinone <=> Phylloquinol. Phylloquinone + NADH + H+ <=> Phylloquinol + NAD+ (R03816, EC 1.6.5.2). Catalysed by NAD(P)H dehydrogenase (quinone): AOX59_14525.
  Glutaminyl-tRNA <=> L-Glutamyl-tRNA(Gln). Glutaminyl-tRNA + L-Glutamate + Orthophosphate + ADP <=> L-Glutamyl-tRNA(Gln) + L-Glutamine + ATP + H2O (R03905, EC 6.3.5.7). Catalysed by aspartyl-tRNA(Asn)/glutamyl-tRNA(Gln) amidotransferase subunit A: gatA (AOX59_10790); aspartyl-tRNA(Asn)/glutamyl-tRNA(Gln) amidotransferase subunit B: AOX59_10785; aspartyl-tRNA(Asn)/glutamyl-tRNA(Gln) amidotransferase subunit C: AOX59_10795.
  L-Glutamyl-tRNA(Gln) <=> L-Glutamate. ATP + L-Glutamate + tRNA(Gln) <=> AMP + Diphosphate + L-Glutamyl-tRNA(Gln) (R03651, EC 6.1.1.24). Catalysed by nondiscriminating glutamyl-tRNA synthetase: AOX59_12960.
  2',3'-Cyclic CMP <=> 3'-CMP. 2',3'-Cyclic CMP + H2O <=> 3'-CMP (R03929, EC 3.1.4.16). Catalysed by 2',3'-cyclic-nucleotide 2'-phosphodiesterase: AOX59_02695.
  2-Methylbut-2-enoyl-CoA <=> (S)-2-Methylbutanoyl-CoA. (S)-2-Methylbutanoyl-CoA + Acceptor <=> 2-Methylbut-2-enoyl-CoA + Reduced acceptor (R03172, EC 1.3.8.1). Catalysed by butyryl-CoA dehydrogenase: AOX59_15560.
  Phenylpropanoate <=> cis-3-(Carboxy-ethyl)-3,5-cyclo-hexadiene-1,2-diol. Phenylpropanoate + Oxygen + NADH + H+ <=> cis-3-(Carboxy-ethyl)-3,5-cyclo-hexadiene-1,2-diol + NAD+ (R06782, EC 1.14.12.19). Catalysed by 3-phenylpropionate/trans-cinnamate dioxygenase ferredoxin reductase component: AOX59_16850; 3-phenylpropionate/trans-cinnamate dioxygenase ferredoxin component: AOX59_16845.
  5-Hydroxyindoleacetaldehyde <=> 5-Hydroxyindoleacetate. 5-Hydroxyindoleacetaldehyde + NAD+ + H2O <=> 5-Hydroxyindoleacetate + H+ + NADH (R04903, EC 1.2.1.3). Catalysed by aldehyde dehydrogenase (NAD+): AOX59_02510, AOX59_02530, AOX59_05005, AOX59_13580, AOX59_17315.
  L-Selenocysteine <=> L-Selenocystathionine. O-Phosphorylhomoserine + L-Selenocysteine <=> L-Selenocystathionine + Orthophosphate (R04944, EC 2.5.1.48). Catalysed by cystathionine gamma-synthase: AOX59_08380, AOX59_17555.
  L-Selenocystathionine <=> Selenohomocysteine. L-Selenocystathionine + H2O <=> Selenohomocysteine + Ammonia + Pyruvate (R04941, EC 4.4.1.13). Catalysed by cysteine-S-conjugate beta-lyase: AOX59_00590.
  L-Selenomethionine <=> Methaneselenol. L-Selenomethionine + H2O <=> Methaneselenol + Ammonia + 2-Oxobutanoate (R04770, EC 4.4.1.11). Catalysed by methionine-gamma-lyase: AOX59_15185.
  L-Selenomethionine <=> Selenomethionyl-tRNA(Met). ATP + L-Selenomethionine + tRNA(Met) <=> AMP + Diphosphate + Selenomethionyl-tRNA(Met) (R04773, EC 6.1.1.10). Catalysed by methionyl-tRNA synthetase: AOX59_13280.
  L-Selenocysteine <=> L-Selenocystathionine. O-Succinyl-L-homoserine + L-Selenocysteine <=> L-Selenocystathionine + Succinate (R04946, EC 2.5.1.48). Catalysed by cystathionine gamma-synthase: AOX59_08380, AOX59_17555.
  2',3'-Cyclic GMP <=> Guanosine 3'-phosphate. 2',3'-Cyclic GMP + H2O <=> Guanosine 3'-phosphate (R05135, EC 3.1.4.16). Catalysed by 2',3'-cyclic-nucleotide 2'-phosphodiesterase: AOX59_02695.
  trans-3-Chloroacrylic acid <=> trans-3-Chloroallyl aldehyde. trans-3-Chloroallyl aldehyde + H2O <=> trans-3-Chloroacrylic acid + 2 H+ (R05237, EC 1.2.1.3). Catalysed by aldehyde dehydrogenase (NAD+): AOX59_02510, AOX59_02530, AOX59_05005, AOX59_13580, AOX59_17315.
  trans-3-Chloroallyl aldehyde <=> trans-3-Chloro-2-propene-1-ol. trans-3-Chloro-2-propene-1-ol + NAD+ <=> trans-3-Chloroallyl aldehyde + NADH + H+ (R05233, EC 1.1.1.1). Catalysed by S-(hydroxymethyl)glutathione dehydrogenase / alcohol dehydrogenase: AOX59_09150.
  cis-3-Chloroacrylic acid <=> cis-3-Chloroallyl aldehyde. cis-3-Chloroallyl aldehyde + H2O <=> cis-3-Chloroacrylic acid + 2 H+ (R05238, EC 1.2.1.3). Catalysed by aldehyde dehydrogenase (NAD+): AOX59_02510, AOX59_02530, AOX59_05005, AOX59_13580, AOX59_17315.
  cis-3-Chloroallyl aldehyde <=> cis-3-Chloro-2-propene-1-ol. cis-3-Chloro-2-propene-1-ol + NAD+ <=> cis-3-Chloroallyl aldehyde + NADH + H+ (R05234, EC 1.1.1.1). Catalysed by S-(hydroxymethyl)glutathione dehydrogenase / alcohol dehydrogenase: AOX59_09150.
  Chloroacetic acid <=> Chloroacetaldehyde. Chloroacetaldehyde + NAD+ + H2O <=> Chloroacetic acid + NADH + H+ (R05286, EC 1.2.1.3). Catalysed by aldehyde dehydrogenase (NAD+): AOX59_02510, AOX59_02530, AOX59_05005, AOX59_13580, AOX59_17315.
  4-Chlorocatechol <=> 5-Chloro-2-hydroxymuconic semialdehyde. 4-Chlorocatechol + Oxygen <=> 5-Chloro-2-hydroxymuconic semialdehyde (R05406, EC 1.13.11.2). Catalysed by catechol 2,3-dioxygenase: AOX59_08265; catechol 2,3-dioxygenase: AOX59_12310.
  Biuret <=> Urea-1-carboxylate. Biuret + H2O <=> Urea-1-carboxylate + Ammonia (R05563, EC 3.5.1.84). Catalysed by biuret amidohydrolase: AOX59_10720.
  D-Sorbitol <=> Sorbitol 6-phosphate. Protein N(pi)-phospho-L-histidine + D-Sorbitol <=> Protein histidine + Sorbitol 6-phosphate (R05820, EC 2.7.1.198). Catalysed by glucitol/sorbitol PTS system EIIA component: AOX59_16250; glucitol/sorbitol PTS system EIIB component: AOX59_16245; glucitol/sorbitol PTS system EIIC component: AOX59_16240.
  (R)-Lipoate <=> Lipoyl-AMP. ATP + (R)-Lipoate <=> Diphosphate + Lipoyl-AMP (R07770, EC 6.3.1.20). Catalysed by lipoate---protein ligase: AOX59_08700, AOX59_12450.
  1D-chiro-Inositol <=> 1-Keto-D-chiro-inositol. 1D-chiro-Inositol + NAD+ <=> 1-Keto-D-chiro-inositol + NADH + H+ (R09951, EC 1.1.1.369). Catalysed by myo-inositol 2-dehydrogenase / D-chiro-inositol 1-dehydrogenase: AOX59_17155.
  scyllo-Inositol <=> 2,4,6/3,5-Pentahydroxycyclohexanone. scyllo-Inositol + NADP+ <=> 2,4,6/3,5-Pentahydroxycyclohexanone + NADPH + H+ (R09954, EC 1.1.1.-). Catalysed by scyllo-inositol 2-dehydrogenase (NADP+): AOX59_17930.
  Biotin sulfoxide <=> Biotin. Biotin sulfoxide + NADPH + H+ <=> Biotin + NADP+ + H2O (R10127, EC 1.-.-.-). Catalysed by biotin/methionine sulfoxide reductase: AOX59_02290.
  Propane-1,2-diol <=> Hydroxyacetone. Propane-1,2-diol + NAD+ <=> Hydroxyacetone + NADH + H+ (R10717, EC 1.1.1.6). Catalysed by glycerol dehydrogenase: AOX59_17280.
  (S)-2-Aminobutanoate <=> 2-Oxobutanoate. (S)-2-Aminobutanoate + 2-Oxoglutarate <=> 2-Oxobutanoate + L-Glutamate (R10991, EC 2.6.1.42). Catalysed by branched-chain amino acid aminotransferase: AOX59_17580.
  (R)-Lipoate <=> Enzyme N6-(lipoyl)lysine. ATP + (R)-Lipoate + [Lipoyl-carrier protein]-L-lysine <=> Protein N6-(lipoyl)lysine + AMP + Diphosphate (R11143, EC 6.3.1.20). Catalysed by lipoate---protein ligase: AOX59_08700, AOX59_12450.
  Acyl-[acyl-carrier protein] <=> Acyl phosphate. Acyl-[acyl-carrier protein] + Orthophosphate <=> Acyl phosphate + Acyl-carrier protein (R12240, EC 2.3.1.274). Catalysed by phosphate acyltransferase: AOX59_01750.
  (R)-Lipoate <=> Lipoylprotein. ATP + (R)-Lipoate + Glycine cleavage system H <=> Lipoylprotein + AMP + Diphosphate (R12433, EC 6.3.1.20). Catalysed by lipoate---protein ligase: AOX59_08700, AOX59_12450.
  Dihydrolipoate <=> Dihydrolipoyl-AMP. ATP + Dihydrolipoate <=> Dihydrolipoyl-AMP + Diphosphate (R12434). Catalysed by lipoate---protein ligase: AOX59_08700, AOX59_12450.
  Acyl-[acyl-carrier protein] + Malonyl-[acyl-carrier protein] <=> 3-Oxoacyl-[acyl-carrier protein] + CO2 + Acyl-carrier protein (R02768, EC 2.3.1.179). Catalysed by 3-oxoacyl-[acyl-carrier-protein] synthase II: AOX59_08495.

[Other genes on the map]
  AOX59_15695: ATP synthase subunit A [K02108]
  AOX59_15705: ATP synthase F0F1 subunit B [K02109]
  AOX59_15700: ATP synthase F0F1 subunit C [K02110]
  AOX59_15715: ATP synthase subunit alpha [K02111; EC 7.1.2.2, 7.2.2.1]
  AOX59_15725: ATP synthase subunit beta [K02112; EC 7.1.2.2, 7.2.2.1]
  AOX59_15710: ATP synthase F0F1 subunit delta [K02113]
  AOX59_15730: ATP synthase F0F1 subunit epsilon [K02114]
  AOX59_15720: ATP synthase F0F1 subunit gamma [K02115]
  AOX59_01320: cytochrome ubiquinol oxidase subunit I [K02274; EC 7.1.1.9]
  AOX59_01315: cytochrome B [K02275; EC 7.1.1.9]
  AOX59_01325: cytochrome B oxidoreductase [K02276; EC 7.1.1.9]
  AOX59_01330: cytochrome B6 [K02277; EC 7.1.1.9]
  AOX59_18210: glucosamine-6-phosphate deaminase [K02564; EC 3.5.99.6]
  AOX59_06990: penicillin-binding protein [K03693]
  AOX59_00525: NADH dehydrogenase [K03885; EC 1.6.5.9]
  AOX59_00920: NADH dehydrogenase [K03885; EC 1.6.5.9]
  AOX59_14490: NADH dehydrogenase [K03885; EC 1.6.5.9]
  AOX59_04615: menaquinol-cytochrome C reductase [K03886; EC 7.1.1.8]
  AOX59_04610: cytochrome b6 [K03887; EC 7.1.1.8]
  AOX59_04605: cytochrome C oxidase Cbb3 [K03888; EC 7.1.1.8]
  AOX59_04520: penicillin-binding protein [K05366; EC 2.4.99.28, 3.4.16.4]
  AOX59_04850: D-alanyl-D-alanine carboxypeptidase [K07258; EC 3.4.16.4]
  AOX59_13675: D-alanyl-D-alanine carboxypeptidase [K07258; EC 3.4.16.4]
  AOX59_09790: hypothetical protein [K07260; EC 3.4.17.14]
  AOX59_11865: carboxypeptidase [K07260; EC 3.4.17.14]
  AOX59_01465: stage V sporulation protein D [K08384]
  AOX59_01460: penicillin-binding protein [K08724]
  AOX59_17410: LL-diaminopimelate aminotransferase [K08969; EC 2.6.1.117]
  AOX59_08730: penicillin-binding protein [K12555; EC 2.4.99.28, 3.4.16.4]
  AOX59_14635: Crp/Fnr family transcriptional regulator [K16937; EC 1.8.5.2]
  AOX59_15525: monofunctional biosynthetic peptidoglycan transglycosylase [K21464; EC 2.4.99.28, 3.4.16.4]
  AOX59_05425: penicillin-binding protein [K21465]
  AOX59_03930: serine hydrolase [K21469; EC 3.4.16.4]
  AOX59_16125: serine hydrolase [K21469; EC 3.4.16.4]

The pathway described above: Metabolic pathways - Lentibacillus amyloliquefaciens
KEGG pathway lao01100

[Modules complete in this genome]
  Lysine biosynthesis, DAP dehydrogenase pathway, aspartate => lysine (M00526)
  Valine/isoleucine biosynthesis, pyruvate => valine / 2-oxobutanoate => isoleucine (M00019)
  Cysteine biosynthesis, serine => cysteine (M00021)
  Shikimate pathway, phosphoenolpyruvate + erythrose-4P => chorismate (M00022)
  Riboflavin biosynthesis, plants and bacteria, GTP => riboflavin/FMN/FAD (M00125)
  Ornithine biosynthesis, glutamate => ornithine (M00028)
  De novo purine biosynthesis, PRPP + glutamine => IMP (M00048)
  Adenine ribonucleotide biosynthesis, IMP => ADP,ATP (M00049)
  Guanine ribonucleotide biosynthesis, IMP => GDP,GTP (M00050)
  Pyrimidine ribonucleotide biosynthesis, UMP => UDP/UTP,CDP/CTP (M00052)
  Ectoine biosynthesis, aspartate => ectoine (M00033)
  Deoxyribonucleotide biosynthesis, ADP/GDP/CDP/UDP => dATP/dGTP/dCTP/dUTP (M00053)
  beta-Oxidation, acyl-CoA synthesis (M00086)
  C1-unit interconversion, prokaryotes (M00140)
  Citrate cycle, first carbon oxidation, oxaloacetate => 2-oxoglutarate (M00010)
  Glycolysis, core module involving three-carbon compounds (M00002)
  Gluconeogenesis, oxaloacetate => fructose-6P (M00003)
  PRPP biosynthesis, ribose-5P => PRPP (M00005)
  Pentose phosphate pathway, non-oxidative phase, fructose-6P => ribose-5P (M00007)
  Proline biosynthesis, glutamate => proline (M00015)
  Threonine biosynthesis, aspartate => homoserine => threonine (M00018)
  Coenzyme A biosynthesis, pantothenate => CoA (M00120)
  Assimilatory sulfate reduction, sulfate => H2S (M00176)
  Cytochrome bc1 complex respiratory unit (M00151)
  Cytochrome c oxidase, prokaryotes (M00155)
  Betaine biosynthesis, choline => betaine (M00555)
  Glycine cleavage system (M00621)
  Isoleucine biosynthesis, threonine => 2-oxobutanoate => isoleucine (M00570)
  Catechol meta-cleavage, catechol => acetyl-CoA / 4-methylcatechol => propanoyl-CoA (M00569)
  F-type ATPase, prokaryotes and chloroplasts (M00157)
  Phosphate acetyltransferase-acetate kinase pathway, acetyl-CoA => acetate (M00579)
  Leucine biosynthesis, 2-oxoisovalerate => 2-oxoisocaproate (M00432)
  Fatty acid biosynthesis, initiation (M00082)
  Fatty acid biosynthesis, elongation (M00083)
  Pyruvate oxidation, pyruvate => acetyl-CoA (M00307)
  Arginine biosynthesis, ornithine => arginine (M00844)
  Siroheme biosynthesis, glutamyl-tRNA => siroheme (M00846)
  Molybdenum cofactor biosynthesis, GTP => molybdenum cofactor (M00880)
  Proline degradation, proline => glutamate (M00970)
  Proline metabolism (M00972)
  Heme biosynthesis, bacteria, glutamyl-tRNA => coproporphyrin III => heme (M00926)
  UDP-GlcNAc biosynthesis, prokaryotes, Fru-6P => UDP-GlcNAc (M00909)
  Pyridoxal phosphate biosynthesis, R5P + glyceraldehyde-3P + glutamine => pyridoxal-P (M00916)
  Thiamine salvage pathway, HMP/HET => TMP (M00899)
  UDP-MurNAc biosynthesis, Fru-6P => UDP-MurNAc (M00995)

[Related pathways]
  Glycolysis / Gluconeogenesis; Citrate cycle (TCA cycle); Pentose phosphate pathway; Pentose and glucuronate interconversions; Fructose and mannose metabolism; Galactose metabolism; Ascorbate and aldarate metabolism; Fatty acid biosynthesis; Fatty acid degradation; Mycolic acid biosynthesis; Steroid biosynthesis; Ubiquinone and other terpenoid-quinone biosynthesis; Oxidative phosphorylation; Arginine biosynthesis; Purine metabolism; Pyrimidine metabolism; Alanine, aspartate and glutamate metabolism; Glycine, serine and threonine metabolism; Monobactam biosynthesis; Cysteine and methionine metabolism; Valine, leucine and isoleucine degradation; Valine, leucine and isoleucine biosynthesis; Lysine biosynthesis; Lysine degradation; Penicillin and cephalosporin biosynthesis; Arginine and proline metabolism; Carbapenem biosynthesis; Histidine metabolism; Tyrosine metabolism; Phenylalanine metabolism; Benzoate degradation; Tryptophan metabolism; Phenylalanine, tyrosine and tryptophan biosynthesis; Novobiocin biosynthesis; Phenazine biosynthesis; beta-Alanine metabolism; Taurine and hypotaurine metabolism; Phosphonate and phosphinate metabolism; Selenocompound metabolism; Cyanoamino acid metabolism; D-Amino acid metabolism; Glutathione metabolism; Starch and sucrose metabolism; Other glycan degradation; Amino sugar and nucleotide sugar metabolism; Streptomycin biosynthesis; Polyketide sugar unit biosynthesis; Acarbose and validamycin biosynthesis; Lipopolysaccharide biosynthesis; O-Antigen nucleotide sugar biosynthesis; O-Antigen repeat unit biosynthesis; Exopolysaccharide biosynthesis; Peptidoglycan biosynthesis; Teichoic acid biosynthesis; Glycerolipid metabolism; Inositol phosphate metabolism; Glycerophospholipid metabolism; alpha-Linolenic acid metabolism; Pyruvate metabolism; Dioxin degradation; Xylene degradation; Chloroalkane and chloroalkene degradation; Naphthalene degradation; Aminobenzoate degradation; Glyoxylate and dicarboxylate metabolism; Propanoate metabolism; Styrene degradation; Butanoate metabolism; C5-Branched dibasic acid metabolism; One carbon pool by folate; Methane metabolism; Carbon fixation by Calvin cycle; Other carbon fixation pathways; Thiamine metabolism; Riboflavin metabolism; Vitamin B6 metabolism; Nicotinate and nicotinamide metabolism; Pantothenate and CoA biosynthesis; Biotin metabolism; Lipoic acid metabolism; Folate biosynthesis; Porphyrin metabolism; Terpenoid backbone biosynthesis; Pinene, camphor and geraniol degradation; Sesquiterpenoid and triterpenoid biosynthesis; Nitrogen metabolism; Sulfur metabolism; Biosynthesis of various plant secondary metabolites
